Nitrogen metabolism in Achromobacter xylosoxidans
Subsystem of Achromobacter xylosoxidans GCA_003177325.1 (cristalzucsd/Achromobacter_xylosoxidans), a genome-scale metabolic model of Achromobacter xylosoxidans. It holds 15 reactions and 15 genes.
The model file names no subsystems; reactions are grouped by the subsystem or pathway that their identifiers have in BiGG, VMH, KEGG or MetaCyc, so a group may be only a fragment of its pathway.

1. Nitric oxide dioxygenase, EC 1.14.12.17
   2 O2 + 2 Nitric oxide + NADPH -> H+ + NADP+ + 2 Nitrate  (cytoplasm)
   Genes: G_PWV40232__46__1 [PWV40232.1]
   Rhea 19465, 19467; KEGG R05725; MetaNetX MNXR101997

2. Nitric oxide dioxygenase, EC 1.14.12.17
   2 O2 + 2 Nitric oxide + NADH -> H+ + NAD+ + 2 Nitrate  (cytoplasm)
   Genes: G_PWV40232__46__1 [PWV40232.1]
   Rhea 19472, 19469; KEGG R05724; MetaNetX MNXR101996

3. Phenethylamine oxidase, EC 1.4.3.4, 1.4.3.22, 1.4.3.21, 1.4.3.6
   Phenethylamine + H2O + O2 -> Ammonium + Phenylacetaldehyde + Hydrogen peroxide  (periplasm)
   Rhea 25268, 25267; KEGG R02613; MetaNetX MNXR102461

4. Nitrate reductase (Ubiquinol-8)
   H2O [periplasm] + Nitrite [periplasm] + Ubiquinone-8 [cytoplasm] <-> Ubiquinol-8 [cytoplasm] + Nitrate [periplasm]
   Rhea 29126, 29125; MetaNetX MNXR101987

5. Carbamate kinase, EC 2.7.2.2
   Ammonium + ATP + CO2 <-> 2 H+ + ADP + Carbamoyl phosphate  (cytoplasm)
   Genes: G_PWV43506__46__1 [PWV43506.1]
   Rhea 10154, 10152; KEGG R00150; MetaNetX MNXR96482

6. Allantoinase, EC 3.5.2.5
   H2O + Allantoin -> H+ + Allantoate  (cytoplasm)
   Genes: G_PWV38262__46__1 [PWV38262.1]
   Rhea 30822, 30821; MetaNetX MNXR95769

7. Allantoate amidinohydrolase
   2 H+ + H2O + Allantoate -> Ammonium + S-ureidoglycine + CO2  (cytoplasm)
   Genes: G_PWV41406__46__1 [PWV41406.1]

8. Ureidoglycine aminohydrolase
   H2O + S-ureidoglycine -> Ammonium + (-)-Ureidoglycolate  (cytoplasm)

9. Ureidoglycolate hydrolase, EC 3.5.3.19, 3.5.1.116
   2 H+ + H2O + (-)-Ureidoglycolate -> Glyoxylate + 2 Ammonium + CO2  (cytoplasm)
   Rhea 19811, 19810; KEGG R00469; MetaNetX MNXR105091

10. Cyanate aminohydrolase, EC 4.2.1.104
   3 H+ + Cyanate + Bicarbonate -> Ammonium + 2 CO2  (cytoplasm)
   Genes: G_PWV42279__46__1 [PWV42279.1]
   Rhea 11123, 11122; KEGG R10079; MetaNetX MNXR138188

11. Nitrate reductase (NADH), EC 1.7.1.4
   5 H+ + 3 NADPH + Nitrite <-> Ammonium + 3 NADP+ + 2 H2O  (cytoplasm)
   Genes: G_PWV39743__46__1 [PWV39743.1] and G_PWV39742__46__1 [PWV39742.1]

12. Oxamate transcarbamoylase, EC 2.1.3.5
   Phosphate + Oxalureate -> Oxamate + Carbamoyl phosphate  (cytoplasm)
   Genes: G_PWV38648__46__1 [PWV38648.1]
   Rhea 22986, 22985; KEGG R02937; MetaNetX MNXR102236

13. Formamidase, EC 3.5.1.49
   H2O + Formamide -> Ammonium + Formate  (cytoplasm)
   Genes: G_PWV42527__46__1 [PWV42527.1]

14. Urea carboxylase, EC 6.3.4.6
   Urea + ATP + Bicarbonate <-> H+ + ADP + Phosphate + Allophanate  (cytoplasm)
   Genes: G_PWV37965__46__1 [PWV37965.1]

15. Allophanate hydrolase, EC 3.5.1.54
   3 H+ + H2O + Allophanate <-> 2 Ammonium + 2 CO2  (cytoplasm)
   Genes: ((G_PWV41587__46__1 [PWV41587.1] or G_PWV42397__46__1 [PWV42397.1]) and (G_PWV42398__46__1 [PWV42398.1] or G_PWV41588__46__1 [PWV41588.1])) or G_PWV37964__46__1 [PWV37964.1]

Genes: G_PWV40232__46__1, G_PWV41587__46__1, G_PWV42397__46__1, G_PWV42398__46__1, G_PWV41588__46__1, G_PWV37964__46__1, G_PWV41406__46__1, G_PWV43506__46__1, G_PWV38262__46__1, G_PWV42279__46__1, G_PWV39743__46__1, G_PWV39742__46__1, G_PWV38648__46__1, G_PWV42527__46__1, G_PWV37965__46__1